One subsystem of 1262741.0 (lanl/friendlyNets), a genome-scale metabolic model of Bacteroides sp. CAG:530: 8 reactions and 7 genes.
The model file names no subsystems; reactions are grouped by the subsystem or pathway that their identifiers have in BiGG, VMH, KEGG or MetaCyc, so a group may be only a fragment of its pathway.

1. ATP:4-amino-5-hydroxymethyl-2-methylpyrimidine 5-phosphotransferase, EC 2.7.1.49
   Toxopyrimidine + ATP → 4-Amino-5-phosphomethyl-2-methylpyrimidine + ADP + H+  (cytosol)
   Genes: CDA74677.1

2. ATP:4-amino-2-methyl-5-phosphomethylpyrimidine phosphotransferase, EC 2.7.4.7
   ATP + H+ + 4-Amino-5-phosphomethyl-2-methylpyrimidine → ADP + 4-Amino-2-methyl-5-diphosphomethylpyrimidine  (cytosol)
   Genes: CDA74677.1

3. 2-methyl-4-amino-5-hydroxymethylpyrimidine-diphosphate:4-methyl-5-(2-phosphoethyl)-thiazole 2-methyl-4-aminopyridine-5-methenyltransferase, EC 2.5.1.3
   4-Methyl-5--2-phosphoethyl-thiazole + 4-Amino-2-methyl-5-diphosphomethylpyrimidine → Thiamine phosphate + PPi  (cytosol)
   Genes: CDA77538.1

4. ATP:thiamin-phosphate phosphotransferase, EC 2.7.4.16
   ATP + H+ + Thiamine phosphate → ADP + TPP  (cytosol)
   Genes: CDA77256.1

5. thiamine-phosphate diphosphorylase, EC 2.5.1.3
   2 H+ + 4-Amino-2-methyl-5-diphosphomethylpyrimidine + 2-(2-Carboxy-4-methylthiazol-5-yl)ethyl phosphate → CO2 + PPi + Thiamine phosphate  (cytosol)
   Genes: CDA77538.1

6. thiC (gene name), EC 4.1.99.17
   S-Adenosyl-L-methionine + AIR ⇌ CO + 5'-Deoxyadenosine + Formate + L-Methionine + H+ + 4-Amino-5-phosphomethyl-2-methylpyrimidine  (cytosol)
   Genes: CDA77540.1

7. 1-Deoxy-D-xylulose-5-phosphate pyruvate-lyase (carboxylating), EC 2.2.1.7
   Pyruvate + H+ + Glyceraldehyde3-phosphate → CO2 + 1-deoxy-D-xylulose5-phosphate  (cytosol)
   Genes: CDA76562.1 or CDA77729.1

8. 2-(2-carboxy-4-methylthiazol-5-yl)ethyl phosphate isomerase, EC 5.3.99.10
   (2R,5Z)-4-methyl-5-[2-(phosphonatooxy)ethylidene]-2,5-dihydro-1,3-thiazole-2-carboxylate → 2-(2-Carboxy-4-methylthiazol-5-yl)ethyl phosphate  (cytosol)
   Genes: CDA77543.1

Genes: CDA77538.1, CDA74677.1, CDA76562.1, CDA77729.1, CDA77256.1, CDA77543.1, CDA77540.1

Subsystem: Thiamine metabolism